De Novo Triacylglycerol Biosynthesis TG(10:0/i-17:0/a-25:0) (SMP0032223, PW033122)

Organism: Homo sapiens
Category: Metabolite Pathway / Metabolic

Summary
A triglyceride (TG, triacylglycerol, TAG, or triacylglyceride) is an ester derived from glycerol and three fatty acids. Triglycerides are the main constituents of body fat in humans and other animals, as well as vegetable fat. They are also present in the blood to enable the bidirectional transference of adipose fat and blood glucose from the liver, and are a major component of human skin oils. (Wikipedia) De novo biosynthesis of triglycerides is also known as the phosphatidic acid pathway, and it is mainly associated with the liver and adipose tissue. All membrane-localized enzymes are coloured dark green in the image. First, dihydroxyacetone phosphate (or glycerone phosphate) from glycolysis is used by the cytosolic enzyme glycerol-3-phosphate dehydrogenase [NAD(+)] to synthesize sn-glycerol 3-phosphate. Second, the mitochondrial outer membrane enzyme glycerol-3-phosphate acyltransferase esterifies an acyl-group to the sn-1 position of sn-glycerol 3-phosphate to form 1-acyl-sn-glycerol 3-phosphate (lysophosphatidic acid or LPA). The next three steps are localized to the endoplasmic reticulum membrane. The enzyme 1-acyl-sn-glycerol-3-phosphate acyltransferase converts LPA into phosphatidic acid (1,2-diacyl-sn-glycerol 3-phosphate) by esterifying an acyl-group to the sn-2 position of the glycerol backbone. Next, magnesium-dependent phosphatidate phosphatase catalyzes the conversion of phosphatidic acid into diacylglycerol. Last, the enzyme diacylglycerol O-acyltransferase synthesizes triacylglycerol from diacylglycerol and a fatty acyl-CoA.

Reactions and transport
1. NADH + Dihydroxyacetone phosphate + Hydrogen Ion => NAD + Glycerol 3-phosphate; catalyst: Glycerol-3-phosphate dehydrogenase [NAD(+)], cytoplasmic (GPD1)
2. Decanoyl-CoA + Glycerol 3-phosphate => Coenzyme A + LPA(10:0/0:0); catalyst: Glycerol-3-phosphate acyltransferase 1, mitochondrial (GPAM)
3. Isoheptadecanoyl-CoA + LPA(10:0/0:0) => Coenzyme A + PA(10:0/i-17:0); catalyst: 1-acyl-sn-glycerol-3-phosphate acyltransferase alpha (AGPAT1)
4. PA(10:0/i-17:0) + Water => DG(10:0/i-17:0/0:0) + Phosphate; catalyst: Phosphatidate phosphatase LPIN1 (LPIN1)
5. DG(10:0/i-17:0/0:0) + Anteisopentacosanoyl-CoA => Coenzyme A + TG(10:0/i-17:0/a-25:0); catalyst: Diacylglycerol O-acyltransferase 1 (DGAT1)

Linked pathways
Glycolysis via Dihydroxyacetone phosphate

Proteins
Glycerol-3-phosphate acyltransferase 1, mitochondrial (GPAM, Q9HCL2); Glycerol-3-phosphate dehydrogenase [NAD(+)], cytoplasmic (GPD1, P21695); 1-acyl-sn-glycerol-3-phosphate acyltransferase alpha (AGPAT1, Q99943); Diacylglycerol O-acyltransferase 1 (DGAT1, O75907); Phosphatidate phosphatase LPIN1 (LPIN1, Q14693)

Metabolites
Anteisopentacosanoyl-CoA; Coenzyme A; DG(10:0/i-17:0/0:0); Decanoyl-CoA; Dihydroxyacetone phosphate; Glycerol 3-phosphate; Hydrogen Ion; Isoheptadecanoyl-CoA; LPA(10:0/0:0); NAD; NADH; PA(10:0/i-17:0); Phosphate; TG(10:0/i-17:0/a-25:0); Water

References
PMID 18238778, PMID 21873652, PMID 16214399, PMID 8944226, PMID 24549054, PMID 7772607, PMID 14702039, PMID 17974005